Generated by homology with MetaCyc database (JunGeng/Microbiota-D3): formaldehyde assimilation II (assimilatory RuMP Cycle)
Organism: Anaerostipes caccae L1-92
8 reactions and 11 genes.

1. 6-phospho-3-hexuloisomerase, EC 5.3.1.27
   hexulose 6-phosphate <=> beta-D-fructofuranose 6-phosphate  (system)
   Genes: hxlB [WP_006566361.1] or hxlA [WP_006566362.1] or hxlA [WP_006567089.1] or hxlB [WP_006568473.1] or WP_006568475.1 or hxlB [WP_009289729.1] or WP_129700548.1
   Rhea 25900; KEGG R05339

2. 6-phosphofructokinase;6-phosphofructose kinase, EC 2.7.1.11
   ATP + beta-D-fructofuranose 6-phosphate => ADP + beta-D-fructose 1,6-bisphosphate + H+  (system)
   Genes: pfkA [WP_006566089.1]
   Rhea 16110; KEGG R00756

3. fructose-bisphosphate aldolase;fructose-1,6-bisphosphate aldolase;D-fructose-1,6-bisphosphate D-glyceraldehyde-3-phosphate-lyase (glycerone-phosphate-forming);fructose bisphosphate aldolase;D-fructose 1,6-bisphosphate aldolase, EC 4.1.2.13
   beta-D-fructose 1,6-bisphosphate <=> glycerone phosphate + D-glyceraldehyde 3-phosphate  (system)
   Genes: fba [WP_006567467.1]
   Rhea 14732; KEGG R01068

4. transketolase;D-fructose 6-phosphate:D-glyceraldehyde-3-phosphate glycolaldehydetransferase, EC 2.2.1.1
   D-erythrose 4-phosphate + D-xylulose 5-phosphate <=> beta-D-fructofuranose 6-phosphate + D-glyceraldehyde 3-phosphate  (system)
   Genes: WP_006566542.1 or WP_039946704.1
   Rhea 27629; KEGG R01830, R01067

5. transketolase;sedoheptulose-7-phosphate:D-glyceraldehyde-3-phosphate glycoaldehyde transferase, EC 2.2.1.1
   Sedoheptulose7-phosphate + D-glyceraldehyde 3-phosphate <=> ribose-5-phosphate + D-xylulose 5-phosphate  (system)
   Genes: WP_006566542.1 or WP_039946704.1
   Rhea 10511; KEGG R01641

6. ribose-5-phosphate isomerase;ribose-5-phosphate isomerase A;ribose 5-phosphate isomerase, EC 5.3.1.6
   ribose-5-phosphate <=> D-ribulose 5-phosphate  (system)
   Genes: WP_083774651.1
   Rhea 14660; KEGG R01056

7. ribulose-phosphate 3-epimerase;ribulose phosphate 3-epimerase;pentose-5-phosphate 3-epimerase, EC 5.1.3.1
   D-ribulose 5-phosphate <=> D-xylulose 5-phosphate  (system)
   Genes: rpe [WP_006566328.1] or WP_156340668.1
   Rhea 13680; KEGG R01529

8. hexulose-6-phosphate synthase;3-hexulose-6-phosphate formaldehyde lyase, EC 4.1.2.43
   hexulose 6-phosphate <=> formaldehyde + D-ribulose 5-phosphate  (system)
   Genes: hxlB [WP_006566361.1] or hxlA [WP_006566362.1] or hxlA [WP_006567089.1] or hxlB [WP_006568473.1] or WP_006568475.1 or hxlB [WP_009289729.1] or WP_129700548.1
   Rhea 25204; KEGG R05338

Genes: fba, pfkA, WP_006566542.1, WP_039946704.1, rpe, WP_156340668.1, WP_083774651.1, hxlB, hxlA, WP_006568475.1, WP_129700548.1